Path2Models BMID000000140734: Glycine, serine and threonine metabolism
Organism: Sinorhizobium meliloti (strain AK83)
52 reactions and 129 genes.
The model assigns no subsystems; reactions are grouped by the KEGG pathway of their KEGG reaction, so a group may be only a fragment of its pathway. Arrows are two-way because the pipeline did not curate directions.

1. Ectoine hydro-lyase, EC 4.2.1.108
   H2O + ectoine zwitterion <-> N(4)-acetyl-L-2,4-diaminobutyric acid zwitterion  (intracellular)
   Genes: Sinme_6717 or Sinme_6723 or MetaCyc_GJDT_6780_MONOMER or MetaCyc_GJDT_6786_MONOMER
   KEGG R06979

2. L-2,4-diaminobutyrate acetyltransferase, EC 2.3.1.178
   H(+) + CoA + N(4)-acetyl-L-2,4-diaminobutyric acid zwitterion <-> acetyl-CoA(4-) + L-2,4-diazaniumylbutyrate  (intracellular)
   KEGG R06978

3. N2-acetyl-L-2,4-diaminobutanoate amidohydrolase, EC 3.5.1.-
   H2O + N-alpha-Acetyl-L-2,4-diaminobutyrate <-> acetate + L-2,4-diazaniumylbutyrate  (intracellular)
   Genes: Sinme_3745
   KEGG R09801

4. L-2,4-diaminobutyrate:2-oxoglutarate 4-aminotransferase, EC 2.6.1.-, 2.6.1.76
   2-oxoglutarate + L-2,4-diazaniumylbutyrate <-> L-aspartate 4-semialdehyde + L-glutamate  (intracellular)
   Genes: Sinme_3757 or MetaCyc_GJDT_4918_MONOMER
   KEGG R06977

5. L-Aspartate-4-semialdehyde:NADP+ oxidoreductase (phosphorylating), EC 1.2.1.11
   H(+) + 4-phosphonato-L-aspartic acid(2-) + NADPH <-> L-aspartate 4-semialdehyde + NADP(+) + phosphate  (intracellular)
   Genes: Sinme_3307 or Sinme_6420 or Sinme_6489 or Sinme_6729 or MetaCyc_GJDT_6792_MONOMER or MetaCyc_GJDT_6483_MONOMER or MetaCyc_GJDT_6552_MONOMER or MetaCyc_GJDT_3362_MONOMER
   KEGG R02291

6. L-Homoserine:NAD+ oxidoreductase, EC 1.1.1.3
   H(+) + NADH(2-) + L-aspartate 4-semialdehyde <-> L-homoserine zwitterion + NAD(+)  (intracellular)
   Genes: Sinme_1626
   KEGG R01773

7. ATP:L-homoserine O-phosphotransferase, EC 2.7.1.39
   H(+) + O-phosphonato-L-homoserine(2-) + ADP <-> ATP + L-homoserine zwitterion  (intracellular)
   Genes: Sinme_0621 or MetaCyc_GJDT_628_MONOMER
   KEGG R01771

8. L-homoserine:NADP+ oxidoreductase, EC 1.1.1.3
   H(+) + L-aspartate 4-semialdehyde + NADPH <-> L-homoserine zwitterion + NADP(+)  (intracellular)
   Genes: Sinme_1626 or MetaCyc_GJDT_1659_MONOMER
   KEGG R01775

9. p-Cumic alcohol:NADP+ oxidoreductase, EC 1.2.1.8
   H2O + betaine aldehyde + NADP(+) <-> 2 H(+) + betaine + NADPH  (intracellular)
   Genes: Sinme_0658 or Sinme_6150
   KEGG R02566

10. p-cumic alcohol:NAD+ oxidoreductase, EC 1.2.1.3, 1.2.1.8
   H2O + betaine aldehyde + NAD(+) <-> 2 H(+) + NADH(2-) + betaine  (intracellular)
   Genes: Sinme_0658 or Sinme_6150 or MetaCyc_GJDT_5582_MONOMER or MetaCyc_GJDT_6031_MONOMER or MetaCyc_GJDT_6213_MONOMER or MetaCyc_GJDT_6433_MONOMER or MetaCyc_GJDT_667_MONOMER or MetaCyc_GJDT_3349_MONOMER
   KEGG R02565

11. Trimethylaminoacetate:L-homosysteine S-methyltransferase, EC 2.1.1.5
   homocysteine zwitterion + betaine <-> N,N-dimethylglycine zwitterion + L-methionine zwitterion  (intracellular)
   Genes: Sinme_1942 or Sinme_1959 or Sinme_3034
   KEGG R02821

12. N,N-dimethylglycine:electron-transfer flavoprotein oxidoreductase (demethylating), EC 1.5.8.4
   H2O + Electron-transferring flavoprotein + N,N-dimethylglycine zwitterion <-> a reduced electron-transfer flavoprotein + sarcosine + formaldehyde  (intracellular)
   Genes: Sinme_2255 or Sinme_6001
   KEGG R01565

13. sarcosine:electron-transfer flavoprotein oxidoreductase (demethylating), EC 1.5.8.3
   H2O + Electron-transferring flavoprotein + sarcosine <-> a reduced electron-transfer flavoprotein + glycine + formaldehyde  (intracellular)
   Genes: Sinme_2906 or Sinme_2907 or Sinme_2908 or Sinme_2909 or Sinme_3413 or Sinme_3414 or Sinme_3415 or Sinme_3416
   KEGG R00611

14. sarcosine:oxygen oxidoreductase (demethylating), EC 1.5.3.1
   H2O + sarcosine + dioxygen <-> hydrogen peroxide + glycine + formaldehyde  (intracellular)
   Genes: Sinme_2906 or Sinme_2907 or Sinme_2908 or Sinme_2909 or Sinme_3413 or Sinme_3414 or Sinme_3415 or Sinme_3416 or MetaCyc_GJDT_2952_MONOMER or MetaCyc_GJDT_2953_MONOMER or MetaCyc_GJDT_2954_MONOMER or MetaCyc_GJDT_3474_MONOMER or MetaCyc_GJDT_3475_MONOMER or MetaCyc_GJDT_2955_MONOMER or MetaCyc_GJDT_3476_MONOMER or MetaCyc_GJDT_3477_MONOMER
   KEGG R00610

15. L-Serine:glyoxylate aminotransferase, EC 2.6.1.45
   L-serine + glyoxylate <-> glycine + 3-hydroxypyruvate  (intracellular)
   Genes: Sinme_6009 or Sinme_1005 or MetaCyc_GJDT_6073_MONOMER
   KEGG R00588

16. L-Allothreonine acetaldehyde-lyase, EC 4.1.2.48, 4.1.2.49, 4.1.2.5
   glycine + acetaldehyde <-> L-allothreonine zwitterion  (intracellular)
   Genes: Sinme_2867
   KEGG R06171

17. 5,10-Methylenetetrahydrofolate:glycine hydroxymethyltransferase, EC 2.1.2.1
   (6R)-5,10-methylenetetrahydrofolate + H2O + glycine <-> L-serine + (6S)-5,6,7,8-tetrahydrofolate  (intracellular)
   Genes: Sinme_1005 or Sinme_1352 or Sinme_3430 or Sinme_3435 or MetaCyc_GJDT_6694_MONOMER or MetaCyc_GJDT_6723_MONOMER or MetaCyc_GJDT_1015_MONOMER
   KEGG R00945

18. L-Serine:pyruvate aminotransferase, EC 2.6.1.51
   pyruvate + L-serine <-> L-alanine zwitterion + 3-hydroxypyruvate  (intracellular)
   Genes: Sinme_6009 or MetaCyc_GJDT_6073_MONOMER
   KEGG R00585

19. D-Glycerate:NAD+ 2-oxidoreductase, EC 1.1.1.26, 1.1.1.29, 1.1.1.79, 1.1.1.81
   H(+) + NADH(2-) + 3-hydroxypyruvate <-> D-glycerate + NAD(+)  (intracellular)
   Genes: Sinme_3286 or Sinme_3482 or Sinme_4350 or Sinme_5960 or Sinme_6220
   KEGG R01388

20. D-Glycerate:NADP+ 2-oxidoreductase, EC 1.1.1.79, 1.1.1.81, 1.1.1.92
   H(+) + 3-hydroxypyruvate + NADPH <-> D-glycerate + NADP(+)  (intracellular)
   Genes: Sinme_3286 or Sinme_3482 or Sinme_4350 or Sinme_5960 or Sinme_6220 or MetaCyc_GJDT_4415_MONOMER or MetaCyc_GJDT_6024_MONOMER or MetaCyc_GJDT_6282_MONOMER or MetaCyc_GJDT_3341_MONOMER
   KEGG R01392

21. ATP:(R)-glycerate 2-phosphotransferase, EC 2.7.1.165, 2.7.1.31
   H(+) + 2-phospho-D-glycerate + ADP <-> D-glycerate + ATP  (intracellular)
   Genes: MetaCyc_GJDT_4415_MONOMER
   KEGG R08572

22. ATP:(R)-glycerate 3-phosphotransferase, EC 2.7.1.31
   H(+) + 3-phospho-D-glycerate + ADP <-> D-glycerate + ATP  (intracellular)
   KEGG R01514

23. R08558, EC 1.1.1.-, 1.1.1.1
   H(+) + betaine aldehyde + NADPH <-> NADP(+) + choline  (intracellular)
   Genes: Sinme_0657
   KEGG R08558

24. choline:acceptor 1-oxidoreductase, EC 1.1.99.1
   choline + an oxidized electron acceptor <-> AH2 + betaine aldehyde  (intracellular)
   Genes: Sinme_0657 or MetaCyc_GJDT_5337_MONOMER or MetaCyc_GJDT_666_MONOMER or MetaCyc_GJDT_3084_MONOMER or MetaCyc_GJDT_3342_MONOMER
   KEGG R01025

25. R08557, EC 1.1.1.-, 1.1.1.1, 1.1.99.1
   H(+) + NADH(2-) + betaine aldehyde <-> NAD(+) + choline  (intracellular)
   Genes: Sinme_0657
   KEGG R08557

26. 3-Phospho-D-glycerate:NAD+ 2-oxidoreductase, EC 1.1.1.95
   H(+) + NADH(2-) + 3-phospho-hydroxypyruvate <-> 3-phospho-D-glycerate + NAD(+)  (intracellular)
   Genes: Sinme_2214 or Sinme_2608 or Sinme_2785 or Sinme_5925 or MetaCyc_GJDT_5304_MONOMER or MetaCyc_GJDT_2250_MONOMER or MetaCyc_GJDT_2644_MONOMER or MetaCyc_GJDT_2829_MONOMER or MetaCyc_GJDT_3653_MONOMER
   KEGG R01513

27. 2-Phospho-D-glycerate 2,3-phosphomutase, EC 5.4.2.1, 5.4.2.4
   3-phospho-D-glycerate <-> 2-phospho-D-glycerate  (intracellular)
   Genes: Sinme_0606 or Sinme_3492 or MetaCyc_GJDT_3988_MONOMER or MetaCyc_GJDT_613_MONOMER or MetaCyc_GJDT_3728_MONOMER or MetaCyc_GJDT_3553_MONOMER
   KEGG R01518

28. L-threonine:NAD+ oxidoreductase, EC 1.1.1.103
   2 H(+) + NADH(2-) + L-2-amino-3-oxobutanoate <-> L-threonine zwitterion + NAD(+)  (intracellular)
   Genes: Sinme_2361 or MetaCyc_GJDT_6032_MONOMER or MetaCyc_GJDT_1493_MONOMER or MetaCyc_GJDT_2398_MONOMER
   KEGG R01465

29. dihydrolipoylprotein:NAD+ oxidoreductase, EC 1.8.1.4
   H(+) + NADH(2-) + lipoylprotein <-> dihydrolipoylprotein + NAD(+)  (intracellular)
   Genes: Sinme_1251 or Sinme_2991 or Sinme_3101
   KEGG R03815

30. S-aminomethyldihydrolipoylprotein:(6S)-tetrahydrofolate aminomethyltransferase (ammonia-forming), EC 2.1.2.10
   NH4(+) + dihydrolipoylprotein + (6R)-5,10-methylenetetrahydrofolate <-> (6S)-5,6,7,8-tetrahydrofolate + S(8)-aminomethyldihydrolipoylprotein  (intracellular)
   Genes: Sinme_1352 or Sinme_3430 or Sinme_3435 or Sinme_1005
   KEGG R04125

31. glycine:lipoylprotein oxidoreductase (decarboxylating and acceptor-aminomethylating), EC 1.4.4.2
   CO(2) + S(8)-aminomethyldihydrolipoylprotein <-> glycine + lipoylprotein  (intracellular)
   Genes: Sinme_1350
   KEGG R03425

32. L-threonine acetaldehyde-lyase (glycine-forming), EC 4.1.2.48, 4.1.2.5
   glycine + acetaldehyde <-> L-threonine zwitterion  (intracellular)
   Genes: Sinme_2867 or MetaCyc_GJDT_2912_MONOMER
   KEGG R00751

33. L-threonine ammonia-lyase (2-oxobutanoate-forming), EC 4.3.1.19
   NH4(+) + 2-oxobutanoate <-> L-threonine zwitterion  (intracellular)
   Genes: Sinme_1529 or Sinme_3748 or Sinme_6238 or MetaCyc_GJDT_1554_MONOMER
   KEGG R00996

34. O-phospho-L-homoserine phosphate-lyase (adding water;L-threonine-forming), EC 4.2.3.1, 4.2.99.2
   O-phosphonato-L-homoserine(2-) + H2O <-> L-threonine zwitterion + phosphate  (intracellular)
   Genes: Sinme_0629 or MetaCyc_GJDT_636_MONOMER
   KEGG R01466

35. Acetyl-CoA:glycine C-acetyltransferase, EC 2.3.1.29, 2.3.1.37
   H(+) + CoA + L-2-amino-3-oxobutanoate <-> acetyl-CoA(4-) + glycine  (intracellular)
   Genes: Sinme_2362 or MetaCyc_GJDT_2399_MONOMER
   KEGG R00371

36. succinyl-CoA:glycine C-succinyltransferase (decarboxylating), EC 2.3.1.37
   H(+) + glycine + succinyl-CoA(5-) <-> CoA + CO(2) + 5-aminolevulinate  (intracellular)
   Genes: Sinme_3043 or Sinme_6249
   KEGG R00830

37. L-2,4-diaminobutanoate carboxy-lyase, EC 4.1.1.86
   H(+) + L-2,4-diazaniumylbutyrate <-> CO(2) + propane-1,3-diamine  (intracellular)
   Genes: MetaCyc_GJDT_4548_MONOMER
   KEGG R07650

38. Glycine:2-oxoglutarate aminotransferase, EC 2.6.1.4, 2.6.1.44
   2-oxoglutarate + glycine <-> glyoxylate + L-glutamate  (intracellular)
   Genes: Sinme_6009
   KEGG R00372

39. 3-Phosphoserine:2-oxoglutarate aminotransferase, EC 2.6.1.52
   2-oxoglutarate + O-phospho-L-serine <-> 3-phospho-hydroxypyruvate + L-glutamate  (intracellular)
   Genes: Sinme_2786 or MetaCyc_GJDT_2830_MONOMER
   KEGG R04173

40. Glycine:ferricytochrome-c oxidoreductase (deaminating), EC 1.4.2.1
   H2O + 2 ferricytochrome c + glycine <-> 2 H(+) + NH4(+) + 2 ferrocytochrome c + glyoxylate  (intracellular)
   Genes: Sinme_6009
   KEGG R00364

41. glycine:oxygen oxidoreductase (deaminating), EC 1.4.3.19, 1.4.3.3
   H2O + glycine + dioxygen <-> NH4(+) + hydrogen peroxide + glyoxylate  (intracellular)
   Genes: Sinme_6009 or MetaCyc_GJDT_4280_MONOMER
   KEGG R00366

42. L-serine ammonia-lyase, EC 4.2.1.13, 4.3.1.15, 4.3.1.17, 4.3.1.19
   NH4(+) + pyruvate <-> L-serine  (intracellular)
   Genes: Sinme_1204 or Sinme_1529 or Sinme_3748 or Sinme_6238 or MetaCyc_GJDT_1224_MONOMER
   KEGG R00220

43. L-serine hydro-lyase (adding homocysteine; L-cystathionine-forming), EC 4.2.1.22
   H2O + L-cystathionine dizwitterion <-> homocysteine zwitterion + L-serine  (intracellular)
   Genes: Sinme_6864
   KEGG R01290

44. O-phospho-L-serine phosphohydrolase, EC 3.1.3.2, 3.1.3.26, 3.1.3.3, 3.1.3.8
   H2O + O-phospho-L-serine <-> L-serine + phosphate  (intracellular)
   Genes: Sinme_2097 or MetaCyc_GJDT_2131_MONOMER
   KEGG R00582

45. CDP-diacylglycerol:L-serine 3-phosphatidyltransferase, EC 2.7.8.8
   H(+) + CMP + 3-sn-phosphatidyl-L-serine <-> a CDP-diacylglycerol + L-serine  (intracellular)
   Genes: Sinme_0918 or Sinme_6915 or MetaCyc_GJDT_928_MONOMER
   KEGG R01800

46. L-serine hydro-lyase [adding 1-C-(indol-3-yl)glycerol 3-phosphate; L-tryptophan and glyceraldehyde-3-phosphate-forming], EC 4.2.1.20
   H2O + D-glyceraldehyde 3-phosphate + L-tryptophan zwitterion <-> L-serine + (1S,2R)-1-C-(indol-3-yl)glycerol 3-phosphate(2-)  (intracellular)
   Genes: Sinme_3359 or Sinme_3360 or MetaCyc_GJDT_3414_MONOMER or MetaCyc_GJDT_3415_MONOMER
   KEGG R02722

47. L-serine hydro-lyase (adding hydrogen sulfide, L-cysteine-forming), EC 4.2.1.22, 4.4.1.1
   H2O + L-cysteine zwitterion <-> H(+) + L-serine + hydrogen sulfide  (intracellular)
   Genes: Sinme_6864
   KEGG R00891

48. aminoacetone:oxygen oxidoreductase(deaminating), EC 1.4.3.21, 1.4.3.4
   NH4(+) + hydrogen peroxide + methylglyoxal <-> ammonioacetone + H2O + dioxygen  (intracellular)
   KEGG R02529

49. L-Aspartate-4-semialdehyde:NAD+ oxidoreductase, EC 1.2.1.-
   H2O + L-aspartate 4-semialdehyde + NAD(+) <-> H(+) + H(+) + NADH(2-) + L-aspartate(1-)  (intracellular)
   Genes: Sinme_3756
   KEGG R09805

50. ATP:L-aspartate 4-phosphotransferase, EC 2.7.2.4
   ATP + L-aspartate(1-) <-> 4-phosphonato-L-aspartic acid(2-) + ADP  (intracellular)
   Genes: Sinme_2668 or Sinme_6488 or MetaCyc_GJDT_6793_MONOMER or MetaCyc_GJDT_6551_MONOMER or MetaCyc_GJDT_2710_MONOMER
   KEGG R00480

51. Creatine amidinohydrolase, EC 3.5.3.3
   H2O + creatine zwitterion <-> urea + sarcosine  (intracellular)
   KEGG R01566

52. R09800, EC 4.2.1.108
   H2O + ectoine zwitterion <-> N-alpha-Acetyl-L-2,4-diaminobutyrate  (intracellular)
   Genes: Sinme_3746
   KEGG R09800